AGORA2 Escherichia coli W26: Glycolysis/gluconeogenesis
Organism: Escherichia coli W26
33 reactions and 41 genes.

1. 6-phospho-beta-glucosidase (6PHBG), EC 3.2.1.86
   H2O + Salicin 6-phosphate -> 2-(Hydroxymethyl)phenol + D-Glucose 6-phosphate  (cytosol)
   Genes: ECW26_RS13520 or ECW26_RS17190

2. alpha-D-Glucose 6-phosphate ketol-isomerase (G6PI), EC 5.3.1.9
   D-Glucose 6-phosphate <-> beta-D-glucose 6-phosphate  (cytosol)
   Genes: ECW26_RS18545

3. beta-D-Glucose 6-phosphate ketol-isomerase (G6PI3), EC 5.3.1.9
   beta-D-glucose 6-phosphate <-> D-Fructose 6-phosphate  (cytosol)
   Genes: ECW26_RS18545

4. Phosphofructokinase (PFK), EC 2.7.1.11
   ATP + D-Fructose 6-phosphate -> ADP + D-Fructose 1,6-bisphosphate + H+  (cytosol)
   Genes: 1090926.6.4482_23.peg or 1090926.6.701_22.peg

5. Fructose-Bisphosphate Aldolase (FBA), EC 4.1.2.13
   D-Fructose 1,6-bisphosphate <-> Dihydroxyacetone phosphate + Glyceraldehyde 3-phosphate  (cytosol)
   Genes: 1090926.6.1726_5.peg or 1090926.6.2558_4.peg

6. Triose-Phosphate Isomerase (TPI), EC 5.3.1.1
   Dihydroxyacetone phosphate <-> Glyceraldehyde 3-phosphate  (cytosol)
   Genes: 1090926.6.698_45.peg

7. Glyceraldehyde-3-Phosphate Dehydrogenase (GAPD), EC 1.2.1.12, 1.2.1.59
   Glyceraldehyde 3-phosphate + NAD+ + phosphate <-> 3-Phospho-D-glyceroyl phosphate + H+ + NADH  (cytosol)
   Genes: 1090926.6.4196_11.peg

8. Acylphosphatase (ACYP), EC 3.6.1.7
   3-Phospho-D-glyceroyl phosphate + H2O -> 3-Phospho-D-glycerate + H+ + phosphate  (cytosol)
   Genes: ECW26_RS0124040

9. Phosphoglycerate Kinase (PGK), EC 2.7.2.3
   3-Phospho-D-glycerate + ATP <-> 3-Phospho-D-glyceroyl phosphate + ADP  (cytosol)
   Genes: 1090926.6.1725_30.peg

10. Phosphoglycerate Mutase (PGM), EC 5.4.2.1, 5.4.2.11, 5.4.2.12
   D-Glycerate 2-phosphate <-> 3-Phospho-D-glycerate  (cytosol)
   Genes: 1090926.6.1008_34.peg or 1090926.6.215_33.peg or 1090926.6.3384_33.peg

11. Fructose-Bisphosphatase (FBP), EC 3.1.3.11
   D-Fructose 1,6-bisphosphate + H2O -> D-Fructose 6-phosphate + phosphate  (cytosol)
   Genes: 1090926.6.1716_10.peg or 1090926.6.360_8.peg or 1090926.6.692_10.peg

12. Glucose-6-Phosphate Isomerase (PGI), EC 5.3.1.9
   D-Glucose 6-phosphate <-> D-Fructose 6-phosphate  (cytosol)
   Genes: 1090926.6.595_27.peg

13. phosphoglucomutase (PGMT2), EC 5.4.2.2
   beta D-Glucose 1-phosphate <-> beta-D-glucose 6-phosphate  (cytosol)
   Genes: ECW26_RS03825

14. Phosphoglucomutase (PGMT), EC 5.4.2.2, 5.4.2.5, 5.4.2.8
   D-Glucose 1-phosphate <-> D-Glucose 6-phosphate  (cytosol)
   Genes: ECW26_RS06885

15. Salicin 6 phosphate glucohydrolase (6PHBG2), EC 3.2.1.86
   H2O + Salicin 6-phosphate -> 2-(Hydroxymethyl)phenol + beta-D-glucose 6-phosphate  (cytosol)
   Genes: ECW26_RS12660 or (ECW26_RS17190 or ECW26_RS13520)

16. Arbutin 6-phosphate glucohydrolase (AB6PGH), EC 3.2.1.86
   Arbutin 6-phosphate + H2O -> D-Glucose 6-phosphate + Hydroquinone  (cytosol)
   Genes: ECW26_RS17190 or ECW26_RS13520

17. Arbutin 6-phosphate glucohydrolase (AB6PGH2), EC 3.2.1.86
   Arbutin 6-phosphate + H2O -> beta-D-glucose 6-phosphate + Hydroquinone  (cytosol)
   Genes: ECW26_RS12660 or (ECW26_RS13520 or ECW26_RS17190)

18. Acetyl Coenzyme A Synthetase (ACS), EC 6.2.1.1
   Acetate + ATP + CoA -> Acetyl-CoA + AMP + Diphosphate  (cytosol)
   Genes: ECW26_RS18735

19. pyruvate dehydrogenase (dihydrolipoamide) reversible (PDHbr), EC 2.3.1.12
   S-Acetyldihydrolipoamide + CoA <-> Acetyl-CoA + dihydrolipoamide  (cytosol)
   Genes: ECW26_RS20595

20. pyruvate dehydrogenase (dihydrolipoamide dehydrogenase) (PDHc), EC 1.8.1.4
   dihydrolipoamide + NAD+ -> H+ + lipoamide + NADH  (cytosol)
   Genes: ECW26_RS20600 or ECW26_RS20600 or ECW26_RS08445

21. alcohol dehydrogenase (ethanol) (ALCD2x), EC 1.1.1.1, 1.1.1.71
   Ethanol + NAD+ <-> Acetaldehyde + H+ + NADH  (cytosol)
   Genes: ECW26_RS16590 or ECW26_RS04220 or ECW26_RS03130 or ECW26_RS19640 or ECW26_RS08340

22. 6-phospho-beta-glucosidase (BGLA1), EC 3.2.1.86
   6-Phospho-beta-D-glucosyl-(1,4)-D-glucose + H2O -> D-Glucose 6-phosphate + D-glucose  (cytosol)
   Genes: ECW26_RS17190 or ECW26_RS13520

23. aldose 1-epimerase (glucose), reversible (GALM1r), EC 5.1.3.3
   beta D-glucose <-> D-glucose  (cytosol)
   Genes: ECW26_RS06630

24. Hexokinase (D-Glucose:ATP) (HEX1), EC 2.7.1.1, 2.7.1.2
   ATP + D-glucose -> ADP + D-Glucose 6-phosphate + H+  (cytosol)
   Genes: ECW26_RS11395

25. Enolase (ENO), EC 4.2.1.11
   D-Glycerate 2-phosphate <-> H2O + Phosphoenolpyruvate  (cytosol)
   Genes: 1090926.6.1884_3.peg

26. Pyruvate Kinase (PYK), EC 2.7.1.40
   ADP + H+ + Phosphoenolpyruvate -> ATP + Pyruvate  (cytosol)
   Genes: 1090926.6.4434_36.peg or 1090926.6.4615_36.peg

27. L-Lactate Dehydrogenase (LDH_L), EC 1.1.1.27
   L-lactate + NAD+ <-> H+ + NADH + Pyruvate  (cytosol)
   Genes: ECW26_RS16655

28. phosphoenolpyruvate synthase (PPS), EC 2.7.9.2
   ATP + H2O + Pyruvate -> AMP + 2 H+ + Phosphoenolpyruvate + phosphate  (cytosol)
   Genes: ECW26_RS02205

29. fructose-1-phosphate kinase (FRUK), EC 2.7.1.56
   ATP + D-Fructose 1-phosphate -> ADP + D-Fructose 1,6-bisphosphate + H+  (cytosol)
   Genes: ECW26_RS10410 and unknown gene

30. Glucose-1-phosphatase, irreversible (G1PPi)
   D-Glucose 1-phosphate + H2O -> D-glucose + phosphate  (cytosol)
   Genes: ECW26_RS05105

31. glucose-1-phosphate adenylyltransferase (GLGC), EC 2.7.7.27
   ATP + D-Glucose 1-phosphate + H+ -> ADP alpha-D-glucoside(2-) + Diphosphate  (cytosol)
   Genes: unknown gene and ECW26_RS15870

32. ATPD-glucose 6-phosphotransferase (HEXb), EC 2.7.1.1
   ATP + beta D-glucose -> ADP + beta-D-glucose 6-phosphate + H+  (cytosol)
   Genes: ECW26_RS11395

33. Phosphofructokinase (PFK_2), EC 2.7.1.11
   ATP + D-Tagatose 6-phosphate -> ADP + H+ + D-Tagatose 1,6-biphosphate  (cytosol)
   Genes: (ECW26_RS10410 and unknown gene) or ECW26_RS18060

Genes: ECW26_RS13520, ECW26_RS17190, ECW26_RS12660, ECW26_RS18735, ECW26_RS0124040, ECW26_RS16590, ECW26_RS04220, ECW26_RS03130, ECW26_RS19640, ECW26_RS08340, 1090926.6.1884_3.peg, 1090926.6.1726_5.peg, 1090926.6.2558_4.peg, 1090926.6.1716_10.peg, 1090926.6.360_8.peg, 1090926.6.692_10.peg, ECW26_RS10410, ECW26_RS05105, ECW26_RS18545, ECW26_RS06630, 1090926.6.4196_11.peg, ECW26_RS15870, ECW26_RS11395, ECW26_RS16655, ECW26_RS20595, ECW26_RS20600, ECW26_RS08445, 1090926.6.4482_23.peg, 1090926.6.701_22.peg, ECW26_RS18060, 1090926.6.595_27.peg, 1090926.6.1725_30.peg, 1090926.6.1008_34.peg, 1090926.6.215_33.peg, 1090926.6.3384_33.peg, ECW26_RS06885, ECW26_RS03825, ECW26_RS02205, 1090926.6.4434_36.peg, 1090926.6.4615_36.peg, 1090926.6.698_45.peg